Cardiolipin Biosynthesis CL(12:0/i-13:0/15:0/i-19:0) (SMP0620043)

Organism: Rattus norvegicus
Category: Metabolite Pathway / Metabolic
Propagated by homology from SMP0193170

Description
Cardiolipin (CL) is an important component of the inner mitochondrial membrane where it constitutes about 20% of the total lipid composition. It is essential for the optimal function of numerous enzymes that are involved in mitochondrial energy metabolism (Wikipedia). Cardiolipin biosynthesis occurs mainly in the mitochondria, but there also exists an alternative synthesis route for CDP-diacylglycerol that takes place in the endoplasmic reticulum. This second route may supplement this pathway. All membrane-localized enzymes are coloured dark green in the image. First, dihydroxyacetone phosphate (or glycerone phosphate) from glycolysis is used by the cytosolic enzyme glycerol-3-phosphate dehydrogenase [NAD(+)] to synthesize sn-glycerol 3-phosphate. Second, the mitochondrial outer membrane enzyme glycerol-3-phosphate acyltransferase esterifies an acyl-group to the sn-1 position of sn-glycerol 3-phosphate to form 1-acyl-sn-glycerol 3-phosphate (lysophosphatidic acid or LPA). Third, the enzyme 1-acyl-sn-glycerol-3-phosphate acyltransferase converts LPA into phosphatidic acid (PA or 1,2-diacyl-sn-glycerol 3-phosphate) by esterifying an acyl-group to the sn-2 position of the glycerol backbone. PA is then transferred to the inner mitochondrial membrane to continue cardiolipin synthesis. Fourth, magnesium-dependent phosphatidate cytidylyltransferase catalyzes the conversion of PA into CDP-diacylglycerol. Fifth, CDP-diacylglycerol--glycerol-3-phosphate 3-phosphatidyltransferase synthesizes phosphatidylglycerophosphate (PGP). Sixth, phosphatidylglycerophosphatase and protein-tyrosine phosphatase dephosphorylates PGP to form phosphatidylglycerol (PG). Last, cardiolipin synthase catalyzes the synthesis of cardiolipin by transferring a phosphatidyl group from a second CDP-diacylglycerol to PG. It requires a divalent metal cation cofactor.

References
PMID 15057822, PMID 22673903, PMID 15489334, PMID 15632090